Glycine and Serine Metabolism in Campylobacter showae CSUNSWCD
Subsystem of EMBL GEMs Campylobacter showae CSUNSWCD, a genome-scale metabolic model of Campylobacter showae CSUNSWCD. It holds 10 reactions and 10 genes.
The model file names no subsystems; reactions are grouped by the subsystem or pathway that their identifiers have in BiGG, VMH, KEGG or MetaCyc, so a group may be only a fragment of its pathway.

1. Alanine glyoxylate aminotransferase  irreversible, EC 2.6.1.44
   L-Alanine + Glyoxylate <=> Glycine + Pyruvate  (cytosol)

2. Glycine hydroxymethyltransferase, reversible, EC 2.1.2.1
   L-Serine + 5,6,7,8-Tetrahydrofolate <=> Glycine + H2O + 5,10-Methylenetetrahydrofolate  (cytosol)
   Genes: WP_009493455.1

3. D-serine dehydrogenase
   NADP+ + D-Serine <=> 2-Aminomalonate semialdehyde + H+ + NADPH  (cytosol)
   Genes: WP_009495966.1

4. L-serine dehydrogenase, EC 1.1.1.276
   NADP+ + L-Serine <=> 2-Aminomalonate semialdehyde + H+ + NADPH  (cytosol)
   Genes: WP_009493606.1 or WP_009495966.1

5. Glycerate kinase, EC 2.7.1.31
   ATP + (R)-Glycerate => D-Glycerate 2-phosphate + ADP + H+  (cytosol)
   Genes: WP_009495072.1

6. Phosphoglycerate dehydrogenase, EC 1.1.1.95
   3-Phospho-D-glycerate + NAD+ => 3-Phosphohydroxypyruvate + H+ + NADH  (cytosol)
   Genes: WP_009493566.1 and WP_009495481.1

7. Phosphoserine transaminase, EC 2.6.1.52
   3-Phosphohydroxypyruvate + L-Glutamate => 2-Oxoglutarate + O-Phospho-L-serine  (cytosol)
   Genes: WP_009495022.1

8. Phosphoserine phosphatase (L-serine), EC 3.1.3.3
   H2O + O-Phospho-L-serine => Phosphate + L-Serine  (cytosol)
   Genes: WP_009492962.1 or WP_009495052.1

9. L-serine deaminase, EC 4.3.1.19
   L-Serine => Ammonium + Pyruvate  (cytosol)
   Genes: WP_009495960.1

10. L-threonine dehydrogenase, EC 1.1.1.103
   NAD+ + L-Threonine => L-2-Amino-3-oxobutanoate + H+ + NADH  (cytosol)

Genes: WP_009495966.1, WP_009493455.1, WP_009495072.1, WP_009493606.1, WP_009493566.1, WP_009495481.1, WP_009495022.1, WP_009492962.1, WP_009495052.1, WP_009495960.1